SRR9274663.asm1 (Gibbons-Lab/2021_microbiome_course_data): Vitamins and Cofactor Biosynthesis
Organism: an organism or community that the file does not name
7 reactions and 4 genes.
The model file names no subsystems; reactions are grouped by the subsystem or pathway that their identifiers have in BiGG, VMH, KEGG or MetaCyc, so a group may be only a fragment of its pathway.

1. Adenosylcobinamide-phosphate synthase, EC 6.3.1.10
   Adenosyl-cobyric acid + 1-Aminopropan-2-ol + ATP => Adenosyl cobinamide + ADP + H+ + Phosphate  (cytosol)
   Genes: k141_56_69

2. Adenosylcobinamide-phosphate synthase, EC 6.3.1.10
   Adenosyl-cobyric acid + D-1-Aminopropan-2-ol O-phosphate + ATP => Adenosyl cobinamide phosphate + ADP + H+ + Phosphate  (cytosol)
   Genes: k141_56_69

3. Hydroxymethylpyrimidine kinase (CTP)
   4-Amino-5-hydroxymethyl-2-methylpyrimidine + CTP => 4-Amino-2-methyl-5-phosphomethylpyrimidine + CDP + H+  (cytosol)
   Genes: k141_11_3

4. Hydroxymethylpyrimidine kinase (UTP)
   4-Amino-5-hydroxymethyl-2-methylpyrimidine + UTP => 4-Amino-2-methyl-5-phosphomethylpyrimidine + H+ + UDP  (cytosol)
   Genes: k141_11_3

5. Hydroxymethylpyrimidine kinase (GTP)
   4-Amino-5-hydroxymethyl-2-methylpyrimidine + GTP => 4-Amino-2-methyl-5-phosphomethylpyrimidine + GDP + H+  (cytosol)
   Genes: k141_11_3

6. 5,10-methylenetetrahydrofolate reductase (FADH2), EC 1.7.99.5
   FADH2 + H+ + 5,10-Methylenetetrahydrofolate => 5-Methyltetrahydrofolate + FAD  (cytosol)
   Genes: k141_34_46

7. Phosphopantothenate-cysteine ligase, EC 6.3.2.5
   D-4'-Phosphopantothenate + CTP + L-Cysteine => N-((R)-4-Phosphopantothenoyl)-L-cysteine + CDP + H+ + Phosphate  (cytosol)
   Genes: k141_88_23

Genes: k141_56_69, k141_11_3, k141_34_46, k141_88_23